A KEGG organism pathway
Organism: Streptomyces caniscabiei (Prokaryotes > Bacteria > Actinomycetota > Streptomyces)
Projected from a reference pathway through KEGG orthologs, so not all of it need apply to this organism.

Reaction sequence 1 (genes listed for only part of it)
1) Palmitoyl-CoA => trans-Hexadec-2-enoyl-CoA. Palmitoyl-CoA + FAD <=> trans-Hexadec-2-enoyl-CoA + FADH2 (R01279, EC 1.3.8.7, 1.3.8.8). Catalysed by acyl-CoA dehydrogenase: IHE65_00990, IHE65_10650, IHE65_20295, IHE65_35890, IHE65_42450; long-chain-acyl-CoA dehydrogenase: IHE65_28495.
2) trans-Hexadec-2-enoyl-CoA <=> (S)-3-Hydroxyhexadecanoyl-CoA. (S)-3-Hydroxyhexadecanoyl-CoA <=> trans-Hexadec-2-enoyl-CoA + H2O (R04738, EC 4.2.1.17). Catalysed by enoyl-CoA hydratase: IHE65_13070; 3-hydroxyacyl-CoA dehydrogenase / enoyl-CoA hydratase / 3-hydroxybutyryl-CoA epimerase: IHE65_05865.
3) (S)-3-Hydroxyhexadecanoyl-CoA <=> 3-Oxopalmitoyl-CoA. (S)-3-Hydroxyhexadecanoyl-CoA + NAD+ <=> 3-Oxopalmitoyl-CoA + NADH + H+ (R04737, EC 1.1.1.35). Catalysed by 3-hydroxyacyl-CoA dehydrogenase / enoyl-CoA hydratase / 3-hydroxybutyryl-CoA epimerase: IHE65_05865.
4) 3-Oxopalmitoyl-CoA <=> Tetradecanoyl-CoA + Acetyl-CoA. Tetradecanoyl-CoA + Acetyl-CoA <=> CoA + 3-Oxopalmitoyl-CoA (R03991, EC 2.3.1.16). Catalysed by acetyl-CoA acyltransferase: IHE65_10355, IHE65_37905.
5) Tetradecanoyl-CoA => trans-Tetradec-2-enoyl-CoA. Tetradecanoyl-CoA + FAD <=> trans-Tetradec-2-enoyl-CoA + FADH2 (R03990, EC 1.3.8.7, 1.3.8.8). Catalysed by acyl-CoA dehydrogenase: IHE65_00990, IHE65_10650, IHE65_20295, IHE65_35890, IHE65_42450; long-chain-acyl-CoA dehydrogenase: IHE65_28495.
6) trans-Tetradec-2-enoyl-CoA <=> (S)-3-Hydroxytetradecanoyl-CoA. (S)-3-Hydroxytetradecanoyl-CoA <=> trans-Tetradec-2-enoyl-CoA + H2O (R04740, EC 4.2.1.17). Catalysed by enoyl-CoA hydratase: IHE65_13070; 3-hydroxyacyl-CoA dehydrogenase / enoyl-CoA hydratase / 3-hydroxybutyryl-CoA epimerase: IHE65_05865.
7) (S)-3-Hydroxytetradecanoyl-CoA <=> 3-Oxotetradecanoyl-CoA. (S)-3-Hydroxytetradecanoyl-CoA + NAD+ <=> 3-Oxotetradecanoyl-CoA + NADH (R04739, EC 1.1.1.35). Catalysed by 3-hydroxyacyl-CoA dehydrogenase / enoyl-CoA hydratase / 3-hydroxybutyryl-CoA epimerase: IHE65_05865.
8) 3-Oxotetradecanoyl-CoA <=> Lauroyl-CoA + Acetyl-CoA. Lauroyl-CoA + Acetyl-CoA <=> CoA + 3-Oxotetradecanoyl-CoA (R03858, EC 2.3.1.16). Catalysed by acetyl-CoA acyltransferase: IHE65_10355, IHE65_37905.
9) Lauroyl-CoA => 2-trans-Dodecenoyl-CoA. Lauroyl-CoA + FAD <=> 2-trans-Dodecenoyl-CoA + FADH2 (R03857, EC 1.3.8.7, 1.3.8.8). Catalysed by acyl-CoA dehydrogenase: IHE65_00990, IHE65_10650, IHE65_20295, IHE65_35890, IHE65_42450; long-chain-acyl-CoA dehydrogenase: IHE65_28495.
10) 2-trans-Dodecenoyl-CoA <=> (S)-3-Hydroxydodecanoyl-CoA. (S)-3-Hydroxydodecanoyl-CoA <=> 2-trans-Dodecenoyl-CoA + H2O (R04170, EC 4.2.1.17). Catalysed by enoyl-CoA hydratase: IHE65_13070; 3-hydroxyacyl-CoA dehydrogenase / enoyl-CoA hydratase / 3-hydroxybutyryl-CoA epimerase: IHE65_05865.
11) (S)-3-Hydroxydodecanoyl-CoA <=> 3-Oxododecanoyl-CoA. (S)-3-Hydroxydodecanoyl-CoA + NAD+ <=> 3-Oxododecanoyl-CoA + NADH + H+ (R04741, EC 1.1.1.35). Catalysed by 3-hydroxyacyl-CoA dehydrogenase / enoyl-CoA hydratase / 3-hydroxybutyryl-CoA epimerase: IHE65_05865.
12) 3-Oxododecanoyl-CoA <=> Decanoyl-CoA + Acetyl-CoA. Decanoyl-CoA + Acetyl-CoA <=> CoA + 3-Oxododecanoyl-CoA (R04742, EC 2.3.1.16). Catalysed by acetyl-CoA acyltransferase: IHE65_10355, IHE65_37905.
13) Decanoyl-CoA => trans-Dec-2-enoyl-CoA. Decanoyl-CoA + FAD <=> trans-Dec-2-enoyl-CoA + FADH2 (R04754, EC 1.3.8.7, 1.3.8.8). Catalysed by acyl-CoA dehydrogenase: IHE65_00990, IHE65_10650, IHE65_20295, IHE65_35890, IHE65_42450; long-chain-acyl-CoA dehydrogenase: IHE65_28495.
14) trans-Dec-2-enoyl-CoA <=> (S)-Hydroxydecanoyl-CoA. (S)-Hydroxydecanoyl-CoA <=> trans-Dec-2-enoyl-CoA + H2O (R04744, EC 4.2.1.17). Catalysed by enoyl-CoA hydratase: IHE65_13070; 3-hydroxyacyl-CoA dehydrogenase / enoyl-CoA hydratase / 3-hydroxybutyryl-CoA epimerase: IHE65_05865.
15) (S)-Hydroxydecanoyl-CoA <=> 3-Oxodecanoyl-CoA. Reaction R04743. No gene is listed for this step.
16) 3-Oxodecanoyl-CoA <=> Octanoyl-CoA + Acetyl-CoA. Octanoyl-CoA + Acetyl-CoA <=> CoA + 3-Oxodecanoyl-CoA (R03778, EC 2.3.1.16). Catalysed by acetyl-CoA acyltransferase: IHE65_10355, IHE65_37905.
17) Octanoyl-CoA => trans-Oct-2-enoyl-CoA. Octanoyl-CoA + FAD <=> trans-Oct-2-enoyl-CoA + FADH2 (R03777, EC 1.3.8.7, 1.3.8.8). Catalysed by acyl-CoA dehydrogenase: IHE65_00990, IHE65_10650, IHE65_20295, IHE65_35890, IHE65_42450; long-chain-acyl-CoA dehydrogenase: IHE65_28495.
18) trans-Oct-2-enoyl-CoA <=> (S)-3-Hydroxyoctanoyl-CoA. (S)-3-Hydroxyoctanoyl-CoA <=> trans-Oct-2-enoyl-CoA + H2O (R04746, EC 4.2.1.17). Catalysed by enoyl-CoA hydratase: IHE65_13070; 3-hydroxyacyl-CoA dehydrogenase / enoyl-CoA hydratase / 3-hydroxybutyryl-CoA epimerase: IHE65_05865.
19) (S)-3-Hydroxyoctanoyl-CoA <=> 3-Oxooctanoyl-CoA. (S)-3-Hydroxyoctanoyl-CoA + NAD+ <=> 3-Oxooctanoyl-CoA + NADH + H+ (R04745, EC 1.1.1.35). Catalysed by 3-hydroxyacyl-CoA dehydrogenase / enoyl-CoA hydratase / 3-hydroxybutyryl-CoA epimerase: IHE65_05865.
20) 3-Oxooctanoyl-CoA <=> Hexanoyl-CoA + Acetyl-CoA. Hexanoyl-CoA + Acetyl-CoA <=> CoA + 3-Oxooctanoyl-CoA (R04747, EC 2.3.1.16). Catalysed by acetyl-CoA acyltransferase: IHE65_10355, IHE65_37905.
21) Hexanoyl-CoA => trans-Hex-2-enoyl-CoA. Hexanoyl-CoA + FAD <=> trans-Hex-2-enoyl-CoA + FADH2 (R04751, EC 1.3.8.7, 1.3.8.8). Catalysed by acyl-CoA dehydrogenase: IHE65_00990, IHE65_10650, IHE65_20295, IHE65_35890, IHE65_42450; long-chain-acyl-CoA dehydrogenase: IHE65_28495.
22) trans-Hex-2-enoyl-CoA <=> (S)-Hydroxyhexanoyl-CoA. (S)-Hydroxyhexanoyl-CoA <=> trans-Hex-2-enoyl-CoA + H2O (R04749, EC 4.2.1.17). Catalysed by enoyl-CoA hydratase: IHE65_13070; 3-hydroxyacyl-CoA dehydrogenase / enoyl-CoA hydratase / 3-hydroxybutyryl-CoA epimerase: IHE65_05865.
23) (S)-Hydroxyhexanoyl-CoA <=> 3-Oxohexanoyl-CoA. (S)-Hydroxyhexanoyl-CoA + NAD+ <=> 3-Oxohexanoyl-CoA + NADH + H+ (R04748, EC 1.1.1.35). Catalysed by 3-hydroxyacyl-CoA dehydrogenase / enoyl-CoA hydratase / 3-hydroxybutyryl-CoA epimerase: IHE65_05865.
24) 3-Oxohexanoyl-CoA <=> Butanoyl-CoA + Acetyl-CoA. Acetyl-CoA + Butanoyl-CoA <=> CoA + 3-Oxohexanoyl-CoA (R01177, EC 2.3.1.16, 2.3.1.9). Catalysed by acetyl-CoA C-acetyltransferase: IHE65_01145, IHE65_05870, IHE65_13360, IHE65_26870, IHE65_31790, IHE65_33720, IHE65_42695; acetyl-CoA acyltransferase: IHE65_10355, IHE65_37905.
25) Butanoyl-CoA <=> Crotonoyl-CoA. Butanoyl-CoA + FAD <=> FADH2 + Crotonoyl-CoA (R01175, EC 1.3.8.7). Catalysed by acyl-CoA dehydrogenase: IHE65_00990, IHE65_10650, IHE65_20295, IHE65_35890, IHE65_42450.
26) Crotonoyl-CoA <=> (S)-3-Hydroxybutanoyl-CoA. (S)-3-Hydroxybutanoyl-CoA <=> Crotonoyl-CoA + H2O (R03026, EC 4.2.1.17). Catalysed by enoyl-CoA hydratase: IHE65_13070; 3-hydroxyacyl-CoA dehydrogenase / enoyl-CoA hydratase / 3-hydroxybutyryl-CoA epimerase: IHE65_05865.
27) (S)-3-Hydroxybutanoyl-CoA <=> Acetoacetyl-CoA. (S)-3-Hydroxybutanoyl-CoA + NAD+ <=> Acetoacetyl-CoA + NADH + H+ (R01975, EC 1.1.1.35). Catalysed by 3-hydroxyacyl-CoA dehydrogenase / enoyl-CoA hydratase / 3-hydroxybutyryl-CoA epimerase: IHE65_05865.
28) Acetoacetyl-CoA <=> Acetyl-CoA. 2 Acetyl-CoA <=> CoA + Acetoacetyl-CoA (R00238, EC 2.3.1.16, 2.3.1.9). Catalysed by acetyl-CoA C-acetyltransferase: IHE65_01145, IHE65_05870, IHE65_13360, IHE65_26870, IHE65_31790, IHE65_33720, IHE65_42695; acetyl-CoA acyltransferase: IHE65_10355, IHE65_37905.

Reaction sequence 2 (genes listed for only part of it)
1) Acetyl-CoA => Malonyl-CoA. ATP + Acetyl-CoA + HCO3- <=> ADP + Orthophosphate + Malonyl-CoA (R00742, EC 6.4.1.2). Catalysed by acetyl-CoA/propionyl-CoA/long-chain acyl-CoA carboxylase, biotin carboxylase, biotin carboxyl carrier protein: IHE65_16340.
2) Malonyl-CoA => Malonyl-[acyl-carrier protein]. Malonyl-CoA + Acyl-carrier protein <=> CoA + Malonyl-[acyl-carrier protein] (R01626, EC 2.3.1.39). Catalysed by [acyl-carrier-protein] S-malonyltransferase: IHE65_31475, IHE65_38805.
3) From the substrate of step 1: Acetyl-CoA => Acetyl-[acyl-carrier protein]. Reaction R01624. No gene is listed for this step.
4) Acetyl-[acyl-carrier protein] + Malonyl-[acyl-carrier protein] => Acetoacetyl-[acp]. Acetyl-[acyl-carrier protein] + Malonyl-[acyl-carrier protein] <=> Acetoacetyl-[acp] + CO2 + Acyl-carrier protein (R04355, EC 2.3.1.179). Catalysed by 3-oxoacyl-[acyl-carrier-protein] synthase II: IHE65_13715, fabF (IHE65_31460), IHE65_34315.
  Alternative to steps 3-4: Acetyl-CoA + Malonyl-[acyl-carrier protein] => Acetoacetyl-[acp]. Acetyl-CoA + Malonyl-[acyl-carrier protein] <=> Acetoacetyl-[acp] + CoA + CO2 (R10707, EC 2.3.1.180). Catalysed by 3-oxoacyl-[acyl-carrier-protein] synthase III: IHE65_04270, IHE65_06750, IHE65_31470.

Further reactions
  Acetoacetyl-[acp] => (3R)-3-Hydroxybutanoyl-[acyl-carrier protein]. (3R)-3-Hydroxybutanoyl-[acyl-carrier protein] + NADP+ <=> Acetoacetyl-[acp] + NADPH + H+ (R04533, EC 1.1.1.100). Catalysed by 3-oxoacyl-[acyl-carrier protein] reductase: IHE65_08565, IHE65_11460, IHE65_21130, IHE65_30825, IHE65_33710, fabG (IHE65_34285), IHE65_35010, fabG (IHE65_35140), fabG (IHE65_37780).
  Butyryl-[acp] + Malonyl-[acyl-carrier protein] => 3-Oxohexanoyl-[acp]. Butyryl-[acp] + Malonyl-[acyl-carrier protein] <=> 3-Oxohexanoyl-[acp] + CO2 + Acyl-carrier protein (R04952, EC 2.3.1.179). Catalysed by 3-oxoacyl-[acyl-carrier-protein] synthase II: IHE65_13715, fabF, IHE65_34315.
  3-Oxohexanoyl-[acp] => (3R)-3-Hydroxyhexanoyl-[acyl-carrier protein]. (3R)-3-Hydroxyhexanoyl-[acyl-carrier protein] + NADP+ <=> 3-Oxohexanoyl-[acp] + NADPH + H+ (R04953, EC 1.1.1.100). Catalysed by 3-oxoacyl-[acyl-carrier protein] reductase: IHE65_08565, IHE65_11460, IHE65_21130, IHE65_30825, IHE65_33710, fabG, IHE65_35010.
  Hexanoyl-[acp] + Malonyl-[acyl-carrier protein] => 3-Oxooctanoyl-[acp]. Hexanoyl-[acp] + Malonyl-[acyl-carrier protein] <=> 3-Oxooctanoyl-[acp] + CO2 + Acyl-carrier protein (R04957, EC 2.3.1.179). Catalysed by 3-oxoacyl-[acyl-carrier-protein] synthase II: IHE65_13715, fabF, IHE65_34315.
  3-Oxooctanoyl-[acp] => (3R)-3-Hydroxyoctanoyl-[acyl-carrier protein]. (3R)-3-Hydroxyoctanoyl-[acyl-carrier protein] + NADP+ <=> 3-Oxooctanoyl-[acp] + NADPH + H+ (R04536, EC 1.1.1.100). Catalysed by 3-oxoacyl-[acyl-carrier protein] reductase: IHE65_08565, IHE65_11460, IHE65_21130, IHE65_30825, IHE65_33710, fabG, IHE65_35010.
  Octanoyl-[acp] + Malonyl-[acyl-carrier protein] => 3-Oxodecanoyl-[acp]. Octanoyl-[acp] + Malonyl-[acyl-carrier protein] <=> 3-Oxodecanoyl-[acp] + CO2 + Acyl-carrier protein (R04960, EC 2.3.1.179). Catalysed by 3-oxoacyl-[acyl-carrier-protein] synthase II: IHE65_13715, fabF, IHE65_34315.
  3-Oxodecanoyl-[acp] => (3R)-3-Hydroxydecanoyl-[acyl-carrier protein]. (3R)-3-Hydroxydecanoyl-[acyl-carrier protein] + NADP+ <=> 3-Oxodecanoyl-[acp] + NADPH (R04534, EC 1.1.1.100). Catalysed by 3-oxoacyl-[acyl-carrier protein] reductase: IHE65_08565, IHE65_11460, IHE65_21130, IHE65_30825, IHE65_33710, fabG, IHE65_35010.
  Decanoyl-[acp] + Malonyl-[acyl-carrier protein] => 3-Oxododecanoyl-[acp]. Decanoyl-[acp] + Malonyl-[acyl-carrier protein] <=> 3-Oxododecanoyl-[acp] + CO2 + Acyl-carrier protein (R04963, EC 2.3.1.179). Catalysed by 3-oxoacyl-[acyl-carrier-protein] synthase II: IHE65_13715, fabF, IHE65_34315.
  3-Oxododecanoyl-[acp] => (3R)-3-Hydroxydodecanoyl-[acyl-carrier protein]. (3R)-3-Hydroxydodecanoyl-[acyl-carrier protein] + NADP+ <=> 3-Oxododecanoyl-[acp] + NADPH + H+ (R04964, EC 1.1.1.100). Catalysed by 3-oxoacyl-[acyl-carrier protein] reductase: IHE65_08565, IHE65_11460, IHE65_21130, IHE65_30825, IHE65_33710, fabG, IHE65_35010.
  Dodecanoyl-[acyl-carrier protein] + Malonyl-[acyl-carrier protein] => 3-Oxotetradecanoyl-[acp]. Dodecanoyl-[acyl-carrier protein] + Malonyl-[acyl-carrier protein] <=> 3-Oxotetradecanoyl-[acp] + CO2 + Acyl-carrier protein (R04726, EC 2.3.1.179). Catalysed by 3-oxoacyl-[acyl-carrier-protein] synthase II: IHE65_13715, fabF, IHE65_34315.
  3-Oxotetradecanoyl-[acp] => (3R)-3-Hydroxytetradecanoyl-[acyl-carrier protein]. (3R)-3-Hydroxytetradecanoyl-[acyl-carrier protein] + NADP+ <=> 3-Oxotetradecanoyl-[acp] + NADPH + H+ (R04566, EC 1.1.1.100). Catalysed by 3-oxoacyl-[acyl-carrier protein] reductase: IHE65_08565, IHE65_11460, IHE65_21130, IHE65_30825, IHE65_33710, fabG, IHE65_35010.
  Tetradecanoyl-[acp] + Malonyl-[acyl-carrier protein] => 3-Oxohexadecanoyl-[acp]. Tetradecanoyl-[acp] + Malonyl-[acyl-carrier protein] <=> 3-Oxohexadecanoyl-[acp] + CO2 + Acyl-carrier protein (R04968, EC 2.3.1.179). Catalysed by 3-oxoacyl-[acyl-carrier-protein] synthase II: IHE65_13715, fabF, IHE65_34315.
  3-Oxohexadecanoyl-[acp] => (3R)-3-Hydroxypalmitoyl-[acyl-carrier protein]. (3R)-3-Hydroxypalmitoyl-[acyl-carrier protein] + NADP+ <=> 3-Oxohexadecanoyl-[acp] + NADPH + H+ (R04543, EC 1.1.1.100). Catalysed by 3-oxoacyl-[acyl-carrier protein] reductase: IHE65_08565, IHE65_11460, IHE65_21130, IHE65_30825, IHE65_33710, fabG, IHE65_35010.
  Hexadecanoic acid => Palmitoyl-CoA. ATP + Hexadecanoic acid + CoA <=> AMP + Palmitoyl-CoA + Diphosphate (R01280, EC 6.2.1.3). Catalysed by long-chain-fatty-acid---CoA ligase: IHE65_01135, IHE65_02705, IHE65_02960, IHE65_04250, IHE65_06850, IHE65_18290, IHE65_28985, IHE65_30200, IHE65_33125, IHE65_42655.
  Hexadecanoyl-[acp] => 3-Oxostearoyl-[acp]. Hexadecanoyl-[acp] + Malonyl-[acyl-carrier protein] <=> 3-Oxostearoyl-[acp] + Acyl-carrier protein + CO2 (R07762, EC 2.3.1.179). Catalysed by 3-oxoacyl-[acyl-carrier-protein] synthase II: IHE65_13715, fabF, IHE65_34315.
  3-Oxostearoyl-[acp] => (3R)-3-Hydroxyoctadecanoyl-[acyl-carrier protein]. 3-Oxostearoyl-[acp] + NADPH + H+ <=> (3R)-3-Hydroxyoctadecanoyl-[acyl-carrier protein] + NADP+ (R07763, EC 1.1.1.100). Catalysed by 3-oxoacyl-[acyl-carrier protein] reductase: IHE65_08565, IHE65_11460, IHE65_21130, IHE65_30825, IHE65_33710, fabG, IHE65_35010.
  Links Octadecanoyl-[acyl-carrier protein] and Oleoyl-[acyl-carrier protein]. Octadecanoyl-[acyl-carrier protein] + 2 Reduced ferredoxin + Oxygen + 2 H+ <=> Oleoyl-[acyl-carrier protein] + 2 Oxidized ferredoxin + 2 H2O (R03370, EC 1.14.19.2). Catalysed by acyl-[acyl-carrier protein] desaturase: IHE65_05925.
  Links Stearoyl-CoA and Oleoyl-CoA. Stearoyl-CoA + 2 Ferrocytochrome b5 + Oxygen + 2 H+ <=> Oleoyl-CoA + 2 Ferricytochrome b5 + 2 H2O (R02222, EC 1.14.19.1). Catalysed by stearoyl-CoA desaturase (Delta-9 desaturase): IHE65_26625.
  Links Stearoyl-CoA and Oleoyl-CoA. Stearoyl-CoA + NADPH + H+ + Oxygen <=> Oleoyl-CoA + NADP+ + 2 H2O (R12048, EC 1.14.19.-). Catalysed by NADPH-dependent stearoyl-CoA 9-desaturase: IHE65_44665; stearoyl-CoA 9-desaturase NADPH oxidoreductase: IHE65_44670.

This pathway is Fatty acid metabolism - Streptomyces caniscabiei.
KEGG pathway scae01212
Class: Pathway map

Modules complete in this genome
  beta-Oxidation, acyl-CoA synthesis (M00086)
  beta-Oxidation (M00087)
